Fusarium_graminearum_carvefungi_after_stoichiometry_correction (JorgeAEP/JorgeEspejel_MasterThesis): Transport (part 2 of 2)
Organism: Fusarium graminearum
383 reactions and 4 genes.
The model file names no subsystems; reactions are grouped by the subsystem or pathway that their identifiers have in BiGG, VMH, KEGG or MetaCyc, so a group may be only a fragment of its pathway.

181. (R)-lactate transport
   H+ [cytosol] + (R)-lactate [cytosol] <-> H+ [mitochondrion] + (R)-lactate [mitochondrion]

182. N-dimethylethanolamine export
   N,N-dimethylethanolamine [extracellular] <-> N,N-dimethylethanolamine [cytosol]

183. N.N-dimethylglycine zwitterion export
   N,N-dimethylglycine zwitterion [extracellular] <-> N,N-dimethylglycine zwitterion [cytosol]

184. dTMP(2-) export
   dTMP(2-) [cytosol] <-> dTMP(2-) [extracellular]

185. dTTP(4-) export
   dTTP(4-) [extracellular] <-> dTTP(4-) [cytosol]

186. 2'-deoxyuridine export
   2'-deoxyuridine [extracellular] + H+ [extracellular] <-> 2'-deoxyuridine [cytosol] + H+ [cytosol]

187. Epimelibiose export
   epimelibiose [cytosol] <-> epimelibiose [extracellular]

188. ethylene glycol export
   ethylene glycol [extracellular] <-> ethylene glycol [cytosol]

189. Ethanol export
   ethanol [cytosol] <-> ethanol [extracellular]

190. ethanol transport
   ethanol [cytosol] <-> ethanol [mitochondrion]

191. hexanoyl-[acp] transport
   hexanoyl-[acp] [mitochondrion] -> hexanoyl-[acp] [cytosol]

192. iron(2+) export
   iron(2+) [extracellular] + 2 H+ [extracellular] <-> iron(2+) [cytosol] + 2 H+ [cytosol]

193. Formate export
   formate [extracellular] <-> formate [cytosol]

194. 2-trans.6-trans-farnesyl diphosphate(3-) transport
   2-trans,6-trans-farnesyl diphosphate(3-) [cytosol] <-> 2-trans,6-trans-farnesyl diphosphate(3-) [mitochondrion]

195. 2-trans.6-trans-farnesyl diphosphate(3-) transport
   2-trans,6-trans-farnesyl diphosphate(3-) [cytosol] <-> 2-trans,6-trans-farnesyl diphosphate(3-) [endoplasmic reticulum]

196. formamide export
   formamide [cytosol] <-> formamide [extracellular]

197. D-Fructose export
   D-fructose [extracellular] <-> D-fructose [cytosol]

198. D-galactopyranose export
   D-galactopyranose [extracellular] <-> D-galactopyranose [cytosol]

199. D-glucosamine(1+) export
   D-glucosamine(1+) [extracellular] <-> D-glucosamine(1+) [cytosol]

200. Glycolaldehyde export
   glycolaldehyde [extracellular] <-> glycolaldehyde [cytosol]

201. D-gluconate export
   D-gluconate [cytosol] + H+ [cytosol] <-> D-gluconate [extracellular] + H+ [extracellular]

202. D-glucose export
   alpha-D-glucose [extracellular] <-> alpha-D-glucose [cytosol]

203. D-glucopyranuronate export
   D-glucopyranuronate [extracellular] <-> D-glucopyranuronate [cytosol]

204. L-glutamine zwitterion export
   L-glutamine zwitterion [extracellular] + H+ [extracellular] <-> L-glutamine zwitterion [cytosol] + H+ [cytosol]

205. L-glutamate(1-) export
   L-glutamate [extracellular] + 2 H+ [extracellular] <-> L-glutamate [cytosol] + 2 H+ [cytosol]

206. L-glutamate(1-) transport
   L-glutamate [cytosol] <-> L-glutamate [mitochondrion]

207. Glyoxylate export
   glyoxylate [cytosol] + H+ [cytosol] <-> glyoxylate [extracellular] + H+ [extracellular]

208. Glyoxylate transport
   glyoxylate [cytosol] <-> glyoxylate [mitochondrion]

209. Glyoxylate transport
   glyoxylate [cytosol] <-> glyoxylate [peroxisome]

210. Glycine betaine export
   glycine betaine [extracellular] + H+ [extracellular] <-> glycine betaine [cytosol] + H+ [cytosol]

211. sn-glycerol 3-phosphate(2-) transport
   sn-glycerol 3-phosphate(2-) [cytosol] -> sn-glycerol 3-phosphate(2-) [mitochondrion]

212. glycolate(1-) export
   glycolate(1-) [extracellular] + H+ [extracellular] <-> glycolate(1-) [cytosol] + H+ [cytosol]

213. glycogen export
   Glycogen C6H10O5 [extracellular] <-> Glycogen C6H10O5 [cytosol]

214. D-glycerate export
   D-glycerate [cytosol] <-> D-glycerate [extracellular]

215. Glycerol export
   glycerol [cytosol] <-> glycerol [extracellular]

216. glycine zwitterion export
   glycine zwitterion [extracellular] + H+ [extracellular] <-> glycine zwitterion [cytosol] + H+ [cytosol]

217. glycine zwitterion transport
   glycine zwitterion [cytosol] <-> glycine zwitterion [mitochondrion]

218. Oxidized glutathione export
   oxidized glutathione [extracellular] <-> oxidized glutathione [cytosol]

219. glutathione transport
   oxidized glutathione [cytosol] + 2 reduced glutathione [mitochondrion] <-> oxidized glutathione [mitochondrion] + 2 reduced glutathione [cytosol]

220. Reduced glutathione export
   reduced glutathione [extracellular] <-> reduced glutathione [cytosol]

221. Reduced glutathione transport
   reduced glutathione [peroxisome] <-> reduced glutathione [cytosol]

222. Guanine export
   guanine [extracellular] + H+ [extracellular] <-> guanine [cytosol] + H+ [cytosol]

223. water export
   H2O [extracellular] <-> H2O [cytosol]

224. water transport
   H2O [lipid particle] <-> H2O [cytosol]

225. water transport
   H2O [cytosol] <-> H2O [mitochondrion]

226. water transport
   H2O [nucleus] <-> H2O [cytosol]

227. water transport
   H2O [cytosol] <-> H2O [endoplasmic reticulum]

228. water transport
   H2O [peroxisome] <-> H2O [cytosol]

229. (2R)-homocitrate(3-) transport
   (2R)-homocitrate(3-) [cytosol] -> (2R)-homocitrate(3-) [mitochondrion]

230. hexanoate export
   H+ [cytosol] + hexanoate [cytosol] <-> H+ [extracellular] + hexanoate [extracellular]

231. Homogentisate export
   homogentisate [cytosol] <-> homogentisate [extracellular]

232. 5-hydroxymethylfurfural export
   5-hydroxymethylfurfural [extracellular] <-> 5-hydroxymethylfurfural [cytosol]

233. S-(hydroxymethyl)glutathione(1-) transport
   S-(hydroxymethyl)glutathione(1-) [peroxisome] <-> S-(hydroxymethyl)glutathione(1-) [cytosol]

234. D-Ribulose export
   D-ribulose [extracellular] <-> D-ribulose [cytosol]

235. Hydroquinone export
   H+ [extracellular] + hydroquinone [extracellular] <-> H+ [cytosol] + hydroquinone [cytosol]

236. Hypoxanthine export
   H+ [extracellular] + hypoxanthine [extracellular] <-> H+ [cytosol] + hypoxanthine [cytosol]

237. Indole-3-acetamide export
   indole-3-acetamide [extracellular] <-> Indole-3-acetamide [cytosol]

238. indol-3-ylacetaldehyde export
   indol-3-ylacetaldehyde [cytosol] <-> indol-3-ylacetaldehyde [extracellular]

239. L-iditol export
   L-iditol [extracellular] <-> L-iditol [cytosol]

240. L-isoleucine zwitterion export
   H+ [extracellular] + L-isoleucine zwitterion [extracellular] <-> H+ [cytosol] + L-isoleucine zwitterion [cytosol]

241. L-isoleucine zwitterion transport
   L-isoleucine zwitterion [mitochondrion] <-> L-isoleucine zwitterion [cytosol]

242. Indole-3-acetate export
   H+ [cytosol] + indole-3-acetate [cytosol] <-> H+ [extracellular] + indole-3-acetate [extracellular]

243. 3-(indol-3-yl)pyruvate export
   3-(indol-3-yl)pyruvate [extracellular] <-> 3-(indol-3-yl)pyruvate [cytosol]

244. Inosine export
   H+ [extracellular] + inosine [extracellular] <-> H+ [cytosol] + inosine [cytosol]

245. myo-Inositol export
   myo-inositol [extracellular] <-> myo-Inositol [cytosol]

246. isopentenyl diphosphate(3-) transport
   isopentenyl diphosphate [cytosol] <-> isopentenyl diphosphate [mitochondrion]

247. itaconate(2-) export
   itaconate(2-) [cytosol] <-> itaconate(2-) [extracellular]

248. kynurenate export
   kynurenate [extracellular] <-> kynurenate [cytosol]

249. alpha-lactose export
   H+ [extracellular] + alpha-lactose [extracellular] <-> H+ [cytosol] + alpha-lactose [cytosol]

250. L-leucine zwitterion export
   H+ [extracellular] + L-leucine zwitterion [extracellular] <-> H+ [cytosol] + L-leucine zwitterion [cytosol]

251. L-leucine zwitterion transport
   L-leucine zwitterion [cytosol] <-> L-leucine zwitterion [mitochondrion]

252. (S)-lactate export
   H+ [extracellular] + (S)-lactate [extracellular] <-> H+ [cytosol] + (S)-lactate [cytosol]

253. L-lysinium(1+) export
   H+ [extracellular] + L-lysinium [extracellular] <-> H+ [cytosol] + L-lysinium [cytosol]

254. Maltose export
   H+ [extracellular] + maltose [extracellular] <-> H+ [cytosol] + maltose [cytosol]

255. Maltotriose export
   maltotriose [extracellular] <-> maltotriose [cytosol]

256. D-Mannose export
   D-mannose [extracellular] <-> D-mannose [cytosol]

257. D-Mannose export
   H+ [extracellular] + D-mannose [extracellular] <-> H+ [cytosol] + D-mannose [cytosol]

258. Melibiitol export
   melibiitol [cytosol] <-> melibiitol [extracellular]

259. Methanol export
   methanol [extracellular] <-> methanol [cytosol]

260. Methanol transport
   methanol [cytosol] -> methanol [peroxisome]

261. N-methylethanolamine export
   N-methylethanolamine [extracellular] <-> N-methylethanolamine [cytosol]

262. methionol export
   methionol [cytosol] <-> methionol [extracellular]

263. L-methionine zwitterion export
   H+ [extracellular] + L-methionine zwitterion [extracellular] <-> H+ [cytosol] + L-methionine zwitterion [cytosol]

264. methylammonium export
   H+ [extracellular] + methylammonium [extracellular] <-> H+ [cytosol] + methylammonium [cytosol]

265. (S)-methylmalonate semialdehyde(1-) export
   (S)-methylmalonate semialdehyde [extracellular] <-> (S)-methylmalonate semialdehyde [cytosol]

266. (S)-Methylmalonate semialdehyde transport
   (S)-methylmalonate semialdehyde [cytosol] <-> (S)-methylmalonate semialdehyde [mitochondrion]

267. Nicotinate export
   nicotinate [extracellular] <-> nicotinate [cytosol]

268. nitrite export
   nitrite [extracellular] <-> nitrite [cytosol]

269. Ammonium export
   ammonium [extracellular] <-> ammonium [cytosol]

270. Ammonium transport
   ammonium [cytosol] <-> ammonium [mitochondrion]

271. Ammonium transport
   ammonium [cytosol] <-> ammonium [peroxisome]

272. NMN(-) export
   H+ [extracellular] + NMN(-) [extracellular] <-> H+ [cytosol] + NMN(-) [cytosol]

273. nitrate export
   nitrate [extracellular] <-> nitrate [cytosol]

274. dioxygen export
   dioxygen [extracellular] <-> dioxygen [cytosol]

275. dioxygen transport
   dioxygen [cytosol] <-> dioxygen [mitochondrion]

276. dioxygen transport
   dioxygen [cytosol] <-> dioxygen [endoplasmic reticulum]

277. dioxygen transport
   dioxygen [cytosol] <-> dioxygen [peroxisome]

278. oxaloacetate(2-) export
   H+ [cytosol] + oxaloacetate(2-) [cytosol] <-> H+ [extracellular] + oxaloacetate(2-) [extracellular]

279. oxaloacetate(2-) transport
   H+ [cytosol] + oxaloacetate(2-) [cytosol] <-> H+ [mitochondrion] + oxaloacetate(2-) [mitochondrion]

280. 5-oxo-L-prolinate export
   5-oxo-L-prolinate [cytosol] <-> 5-oxo-L-prolinate [extracellular]

281. L-ornithinium(1+) export
   H+ [extracellular] + L-ornithinium(1+) [extracellular] <-> H+ [cytosol] + L-ornithinium(1+) [cytosol]

282. L-ornithinium(1+) transport
   H+ [cytosol] + L-ornithinium(1+) [mitochondrion] <-> H+ [mitochondrion] + L-ornithinium(1+) [cytosol]

283. Orotate export
   H+ [cytosol] + orotate [cytosol] <-> H+ [extracellular] + orotate [extracellular]

284. Phenylacetaldehyde export
   phenylacetaldehyde [cytosol] <-> phenylacetaldehyde [extracellular]

285. 2-phenylacetamide export
   2-phenylacetamide [extracellular] <-> 2-phenylacetamide [cytosol]

286. D-pantetheine 4'-phosphate(2-) transport
   D-pantetheine 4'-phosphate(2-) [cytosol] <-> D-pantetheine 4'-phosphate(2-) [mitochondrion]

287. adenosine 3'.5'-bismonophosphate(4-) export
   adenosine 3',5'-bismonophosphate(4-) [extracellular] <-> adenosine 3',5'-bismonophosphate(4-) [cytosol]

288. adenosine 3'.5'-bismonophosphate(4-) transport
   adenosine 3',5'-bismonophosphate(4-) [cytosol] <-> adenosine 3',5'-bismonophosphate(4-) [mitochondrion]

289. phosphatidate(2-) transport
   phosphatidate [cytosol] <-> phosphatidate [mitochondrion]

290. cellobiose transport
   cellobiose [extracellular] <-> cellobiose [cytosol]

291. (S)-3-Hydroxyisobutyrate transport
   (S)-3-hydroxyisobutyrate [mitochondrion] <-> (S)-3-hydroxyisobutyrate [cytosol]

292. (S)-3-Hydroxyisobutyrate transport
   (S)-3-hydroxyisobutyrate [cytosol] <-> (S)-3-hydroxyisobutyrate [extracellular]

293. tetrahydropteroyltri-L-glutamate(4-) transport
   tetrahydropteroyltri-L-glutamate(4-) [cytosol] <-> tetrahydropteroyltri-L-glutamate(4-) [extracellular]

294. phosphonatoenolpyruvate export
   H+ [extracellular] + phosphonatoenolpyruvate [extracellular] <-> H+ [cytosol] + phosphonatoenolpyruvate [cytosol]

295. phenol export
   Phenol [extracellular] <-> Phenol [cytosol]

296. L-phenylalanine zwitterion export
   H+ [extracellular] + L-phenylalanine zwitterion [extracellular] <-> H+ [cytosol] + L-phenylalanine zwitterion [cytosol]

297. keto-phenylpyruvate export
   H+ [extracellular] + keto-phenylpyruvate [extracellular] <-> H+ [cytosol] + keto-phenylpyruvate [cytosol]

298. Picolinic acid export
   picolinic acid [cytosol] <-> picolinic acid [extracellular]

299. hydrogenphosphate export
   H+ [extracellular] + phosphate [extracellular] <-> H+ [cytosol] + phosphate [cytosol]

300. hydrogenphosphate transport
   H+ [cytosol] + phosphate [cytosol] <-> H+ [mitochondrion] + phosphate [mitochondrion]

301. hydrogenphosphate transport
   H+ [cytosol] + phosphate [cytosol] <-> H+ [endoplasmic reticulum] + phosphate [endoplasmic reticulum]

302. (R)-pantothenate export
   H+ [extracellular] + (R)-pantothenate [extracellular] <-> H+ [cytosol] + (R)-pantothenate [cytosol]

303. propionate export
   H+ [extracellular] + propionate [cytosol] <-> H+ [cytosol] + propionate [extracellular]

304. propionate export
   propionate [cytosol] <-> propionate [extracellular]

305. propionate transport
   H+ [cytosol] + propionate [cytosol] <-> H+ [mitochondrion] + propionate [mitochondrion]

306. propionate transport
   propionate [cytosol] <-> propionate [mitochondrion]

307. L-proline zwitterion export
   H+ [extracellular] + L-proline zwitterion [extracellular] <-> H+ [cytosol] + L-proline zwitterion [cytosol]

308. pyridoxaminium(1+) export
   H+ [extracellular] + pyridoxaminium(1+) [extracellular] <-> H+ [cytosol] + pyridoxaminium(1+) [cytosol]

309. Pyridoxine export
   H+ [extracellular] + pyridoxine [extracellular] <-> H+ [cytosol] + pyridoxine [cytosol]

310. Pyridoxal export
   H+ [extracellular] + pyridoxal [extracellular] <-> H+ [cytosol] + pyridoxal [cytosol]

311. Pyruvate export
   H+ [cytosol] + pyruvate [cytosol] <-> H+ [extracellular] + pyruvate [extracellular]

312. Pyruvate transport
   H+ [cytosol] + pyruvate [cytosol] <-> H+ [mitochondrion] + pyruvate [mitochondrion]

313. Pyruvate transport
   H+ [cytosol] + pyruvate [cytosol] <-> H+ [peroxisome] + pyruvate [peroxisome]

314. (-)-quinate export
   (-)-quinate [extracellular] <-> (-)-quinate [cytosol]

315. L-homoserine zwitterion export
   H+ [cytosol] + L-homoserine zwitterion [cytosol] <-> H+ [extracellular] + L-homoserine zwitterion [extracellular]

316. D-ribitol export
   D-ribitol [extracellular] <-> D-ribitol [cytosol]

317. D-ribitol export
   H+ [extracellular] + D-ribitol [extracellular] <-> H+ [cytosol] + D-ribitol [cytosol]

318. NADP(3-) transport
   NADP(3-) [cytosol] <-> NADP(3-) [endoplasmic reticulum]

319. NADPH(4-) transport
   NADPH(4-) [cytosol] <-> NADPH(4-) [endoplasmic reticulum]

320. L-rhamnonate export
   L-rhamnonate [extracellular] <-> L-rhamnonate [cytosol]

321. riboflavin(1-) export
   H+ [extracellular] + riboflavin(1-) [extracellular] <-> H+ [cytosol] + riboflavin(1-) [cytosol]

322. D-Ribose export
   D-ribose [extracellular] <-> D-ribose [cytosol]

323. L-rhamnose export
   L-rhamnose [cytosol] <-> L-rhamnose [extracellular]

324. N-Ribosylnicotinamide export
   N-ribosylnicotinamide [extracellular] <-> N-ribosylnicotinamide [cytosol]

325. Salicin export
   salicin [extracellular] <-> salicin [cytosol]

326. sarcosine zwitterion export
   sarcosine zwitterion [extracellular] <-> sarcosine zwitterion [cytosol]

327. D-sorbitol export
   D-sorbitol [extracellular] <-> D-sorbitol [cytosol]

328. D-sorbitol export
   H+ [extracellular] + D-sorbitol [extracellular] <-> H+ [cytosol] + D-sorbitol [cytosol]

329. L-serine zwitterion export
   H+ [extracellular] + L-serine zwitterion [extracellular] <-> H+ [cytosol] + L-serine zwitterion [cytosol]

330. L-serine zwitterion transport
   L-serine zwitterion [cytosol] <-> L-serine zwitterion [mitochondrion]

331. Sulfite export
   sulfite [cytosol] <-> sulfite [extracellular]

332. Geranylgeranyl diphosphate export
   geranylgeranyl diphosphate(3-) [cytosol] <-> geranylgeranyl diphosphate(3-) [extracellular]

333. spermine export
   H+ [cytosol] + spermine(4+) [extracellular] <-> H+ [extracellular] + spermine(4+) [cytosol]

334. L-sorbopyranose export
   L-sorbopyranose [extracellular] <-> L-sorbopyranose [cytosol]

335. L-sorbopyranose export
   H+ [extracellular] + L-sorbopyranose [extracellular] <-> H+ [cytosol] + L-sorbopyranose [cytosol]

336. Sucrose export
   sucrose [extracellular] -> sucrose [cytosol]

337. succinicate semialdehyde(1-) export
   succinicate semialdehyde(1-) [extracellular] <-> succinicate semialdehyde(1-) [cytosol]

338. succinicate semialdehyde(1-) transport
   succinicate semialdehyde(1-) [cytosol] <-> succinicate semialdehyde(1-) [mitochondrion]

339. taurine zwitterion export
   taurine zwitterion [cytosol] <-> taurine zwitterion [extracellular]

340. hydrogen export
   H+ [cytosol] <-> H+ [extracellular]

341. hydrogen transport
   H+ [nucleus] <-> H+ [cytosol]

342. hydrogen transport
   H+ [cytosol] <-> H+ [endoplasmic reticulum]

343. hydrogen transport
   H+ [cytosol] <-> H+ [peroxisome]

344. thiamine(1+) export
   thiamine(1+) [extracellular] <-> thiamine(1+) [cytosol]

345. L-threonine zwitterion export
   H+ [extracellular] + L-threonine zwitterion [extracellular] <-> H+ [cytosol] + L-threonine zwitterion [cytosol]

346. L-threonine zwitterion transport
   L-threonine zwitterion [cytosol] -> L-threonine zwitterion [mitochondrion]

347. alpha.alpha-trehalose export
   H+ [extracellular] + alpha,alpha-trehalose [extracellular] <-> H+ [cytosol] + alpha,alpha-trehalose [cytosol]

348. alpha.alpha-trehalose export
   alpha,alpha-trehalose [extracellular] <-> alpha,alpha-trehalose [cytosol]

349. L-tyrosine zwitterion export
   H+ [extracellular] + L-tyrosine zwitterion [extracellular] <-> H+ [cytosol] + L-tyrosine zwitterion [cytosol]

350. UMP(2-) export
   H+ [extracellular] + UMP(2-) [extracellular] <-> H+ [cytosol] + UMP(2-) [cytosol]

351. Uracil export
   H+ [extracellular] + Uracil [extracellular] <-> H+ [cytosol] + uracil [cytosol]

352. urate export
   Urate C5H4N4O3 [cytosol] <-> Urate C5H4N4O3 [extracellular]

353. urea export
   Urea [extracellular] <-> Urea [cytosol]

354. Uridine export
   H+ [extracellular] + uridine [extracellular] <-> H+ [cytosol] + uridine [cytosol]

355. L-valine zwitterion export
   L-valine zwitterion [extracellular] <-> L-valine zwitterion [cytosol]

356. L-valine zwitterion transport
   L-valine zwitterion [cytosol] <-> L-valine zwitterion [mitochondrion]

357. vanillate export
   vanillate [extracellular] <-> vanillate [cytosol]

358. vanillate transport
   vanillate [cytosol] <-> vanillate [mitochondrion]

359. vinylbenzene export
   vinylbenzene [cytosol] <-> vinylbenzene [extracellular]

360. vinylcathecol export
   vinylcatechol [cytosol] <-> vinylcatechol [extracellular]

361. 9H-xanthine export
   H+ [extracellular] + 9H-xanthine [extracellular] <-> H+ [cytosol] + 9H-xanthine [cytosol]

362. Xanthosine export
   H+ [extracellular] + xanthosine [extracellular] <-> H+ [cytosol] + xanthosine [cytosol]

363. D-Xylose export
   D-xylose [extracellular] <-> D-xylose [cytosol]

364. Xylitol export
   xylitol [extracellular] <-> xylitol [cytosol]

365. L-Xylulose export
   L-xylulose [extracellular] <-> L-xylulose [cytosol]

366. zymosterol export
   zymosterol [extracellular] <-> zymosterol [cytosol]

367. zymosterol transport
   zymosterol [lipid particle] <-> zymosterol [cytosol]

368. zymosterol transport
   zymosterol [endoplasmic reticulum] <-> zymosterol [cytosol]

369. 6-phosphonatooxy-D-gluconate export
   6-phosphonatooxy-D-gluconate [cytosol] -> 6-phosphonatooxy-D-gluconate [extracellular]

370. choline phosphate(1-) export
   choline phosphate(1-) [cytosol] -> choline phosphate(1-) [extracellular]

371. alpha-D-glucose 6-phosphate(2-) export
   alpha-D-glucose 6-phosphate(2-) [cytosol] -> alpha-D-glucose 6-phosphate(2-) [extracellular]

372. alpha-D-mannose 6-phosphate(2-) export
   alpha-D-mannose 6-phosphate(2-) [cytosol] -> alpha-D-mannose 6-phosphate(2-) [extracellular]

373. diphosphate(3-) transport
   diphosphate(3-) [peroxisome] <-> diphosphate(3-) [cytosol]

374. diphosphate(3-) export
   diphosphate(3-) [cytosol] -> diphosphate(3-) [extracellular]

375. hexadecanal export
   hexadecanal [cytosol] -> hexadecanal [extracellular]

376. N-acetyl-L-glutamate(2-) export
   N-acetyl-L-glutamate(2-) [cytosol] -> N-acetyl-L-glutamate(2-) [extracellular]

377. 4-Coumarate export
   trans-4-coumarate(1-) [cytosol] <-> trans-4-coumarate(1-) [extracellular]

378. cholesterol ester transport
   cholesterol ester [lipid particle] <-> cholesterol ester [cytosol]

379. Cholesterol ester export
   cholesterol ester [cytosol] <-> cholesterol ester [extracellular]

380. cholesterol transport
   cholesterol [lipid particle] <-> cholesterol [cytosol]

381. Cholesterol export
   cholesterol [cytosol] <-> cholesterol [extracellular]

382. D-Mannitol export
   H+ [extracellular] + D-mannitol [extracellular] <-> H+ [cytosol] + D-mannitol [cytosol]

383. D-Mannitol export
   D-mannitol [cytosol] <-> D-mannitol [extracellular]